Oxidative phosphorylation in Rhodotorula toruloides NP11
Subsystem of Rhodosporidium toruloides-GEM_v1.3.0 (ranaabarghout/kinGEMs), a genome-scale metabolic model of Rhodotorula toruloides NP11. It holds 12 reactions and 23 genes.
The model file names no subsystems; reactions are grouped by the subsystem or pathway that their identifiers have in BiGG, VMH, KEGG or MetaCyc, so a group may be only a fragment of its pathway.

1. acetyl-CoA ACP transacylase
   acetyl-CoA + ACP1 → acetyl-ACP + CoA  (mitochondrion)
   Genes: RHTO_01048
   Note: Included by getModelFromHomology

2. ATP synthase, EC 3.6.3.14
   ADP [mitochondrion] + 3 H+ [cytoplasm] + phosphate [mitochondrion] → ATP [mitochondrion] + 2 H+ [mitochondrion] + H2O [mitochondrion]
   Note: Modeling reaction required for intercellular transport, gene unknown

3. ATPase, cytosolic, EC 3.6.1.5, 3.6.3.6
   ATP [cytoplasm] + H2O [cytoplasm] → ADP [cytoplasm] + H+ [extracellular] + phosphate [cytoplasm]
   Genes: RHTO_00390
   Note: Included by getModelFromHomology

4. Heme O synthase, EC 2.5.1.-
   farnesyl diphosphate + ferroheme b + H2O → diphosphate + heme o  (mitochondrion)
   Genes: RHTO_04291
   Note: Included by getModelFromHomology

5. inorganic diphosphatase, EC 3.6.1.1
   diphosphate + H2O → H+ + 2 phosphate  (cytoplasm)
   Genes: RHTO_00177
   Note: Included by getModelFromHomology

6. inorganic diphosphatase, EC 3.6.1.1
   diphosphate + H2O → H+ + 2 phosphate  (mitochondrion)
   Genes: RHTO_00177
   Note: Included by getModelFromHomology

7. succinate dehydrogenase (ubiquinone-6), EC 1.3.5.1
   succinate + ubiquinone-6 → fumarate + ubiquinol-6  (mitochondrion)
   Genes: RHTO_00723 and RHTO_05714 and RHTO_00534 and RHTO_06068
   Note: Included by getModelFromHomology

8. V-ATPase, Golgi, EC 3.1.-.-, 3.6.3.14
   ATP [cytoplasm] + H+ [cytoplasm] + H2O [cytoplasm] → ADP [cytoplasm] + 2 H+ [Golgi] + phosphate [cytoplasm]
   Note: Modeling reaction required for intercellular transport, gene unknown

9. V-ATPase, vacuole, EC 3.1.-.-, 3.6.3.14
   ATP [cytoplasm] + H+ [cytoplasm] + H2O [cytoplasm] → ADP [cytoplasm] + 2 H+ [vacuole] + phosphate [cytoplasm]
   Note: Modeling reaction required for intercellular transport, gene unknown

10. NADH dehydrogenase (complex I), EC 1.6.5.3
   5 H+ [mitochondrion] + NADH [mitochondrion] + ubiquinone-6 [mitochondrion] → 4 H+ [cytoplasm] + NAD [mitochondrion] + ubiquinol-6 [mitochondrion]
   Genes: RHTO_00906 and RHTO_00668 and RHTO_07027

11. ferrocytochrome-c:oxygen oxidoreductase, EC 1.9.3.1
   ferrocytochrome c [mitochondrion] + 1.266 H+ [mitochondrion] + 0.25 oxygen [mitochondrion] → ferricytochrome c [mitochondrion] + 0.633 H+ [cytoplasm] + 0.5 H2O [mitochondrion]
   Genes: COX1 and COX2 and COX3 and RHTO_00755 and RHTO_05208 and RHTO_04577 and RHTO_01605 and RHTO_03666 and RHTO_01854 and RHTO_06415 and RHTO_06298 and RHTO_04910
   Note: Identified from homology, manual curation

12. ubiquinol:ferricytochrome c reductase, EC 1.10.2.2
   2 ferricytochrome c [mitochondrion] + 1.266 H+ [mitochondrion] + ubiquinol-6 [mitochondrion] → 2 ferrocytochrome c [mitochondrion] + 2.532 H+ [cytoplasm] + ubiquinone-6 [mitochondrion]
   Note: Modeling reaction required for intercellular transport, gene unknown